Cardiolipin Biosynthesis CL(16:1(9Z)/18:1(9Z)/16:1(9Z)/14:0) (SMP0210037)

Organism: Homo sapiens
Category: Metabolite Pathway / Metabolic

Reactions among these elements:
1. Dihydroxyacetone phosphate + NADH => Glycerol 3-phosphate + NAD; enzyme: Glycerol-3-phosphate dehydrogenase [NAD(+)], cytoplasmic (GPD1)
2. LysoPA(16:1(9Z)/0:0) + Oleoyl-CoA => PA(16:1(9Z)/18:1(9Z)) + Coenzyme A; enzyme: 1-Acyl-sn-glycerol-3-phosphate acyltransferase epsilon (AGPAT5)
3. Cytidine triphosphate + PA(16:1(9Z)/18:1(9Z)) => Pyrophosphate + CDP-DG(16:1(9Z)/18:1(9Z)); enzyme: Phosphatidate cytidylyltransferase 2 (CDS2)
4. CDP-DG(16:1(9Z)/18:1(9Z)) + Glycerol 3-phosphate => PGP(16:1(9Z)/18:1(9Z)) + Cytidine monophosphate; enzyme: CDP-diacylglycerol--glycerol-3-phosphate 3-phosphatidyltransferase, mitochondrial (PGS1)

Proteins:
Glycerol-3-phosphate dehydrogenase [NAD(+)], cytoplasmic (GPD1, P21695); 1-Acyl-sn-glycerol-3-phosphate acyltransferase epsilon (AGPAT5, Q9NUQ2); Phosphatidate cytidylyltransferase 2 (CDS2, O95674); CDP-diacylglycerol--glycerol-3-phosphate 3-phosphatidyltransferase, mitochondrial (PGS1, Q32NB8); Phosphatidylglycerophosphatase and protein-tyrosine phosphatase 1 (PTPMT1, Q8WUK0); Cardiolipin synthase (CRLS1, Q9UJA2)

Metabolites:
CDP-DG(16:1(9Z)/14:0); CDP-DG(16:1(9Z)/18:1(9Z)); CL(16:1(9Z)/18:1(9Z)/16:1(9Z)/14:0); Cytidine monophosphate; Cytidine triphosphate; Dihydroxyacetone phosphate; Glycerol 3-phosphate; LysoPA(16:1(9Z)/0:0); NAD; NADH; Oleoyl-CoA; PA(16:1(9Z)/18:1(9Z)); PG(16:0/16:0); PGP(16:1(9Z)/18:1(9Z))

Description:
Cardiolipin (CL) is an important component of the inner mitochondrial membrane where it constitutes about 20% of the total lipid composition. It is essential for the optimal function of numerous enzymes that are involved in mitochondrial energy metabolism (Wikipedia). Cardiolipin biosynthesis occurs mainly in the mitochondria, but there also exists an alternative synthesis route for CDP-diacylglycerol that takes place in the endoplasmic reticulum. This second route may supplement this pathway. All membrane-localized enzymes are coloured dark green in the image. First, dihydroxyacetone phosphate (or glycerone phosphate) from glycolysis is used by the cytosolic enzyme glycerol-3-phosphate dehydrogenase [NAD(+)] to synthesize sn-glycerol 3-phosphate. Second, the mitochondrial outer membrane enzyme glycerol-3-phosphate acyltransferase esterifies an acyl-group to the sn-1 position of sn-glycerol 3-phosphate to form 1-acyl-sn-glycerol 3-phosphate (lysophosphatidic acid or LPA). Third, the enzyme 1-acyl-sn-glycerol-3-phosphate acyltransferase converts LPA into phosphatidic acid (PA or 1,2-diacyl-sn-glycerol 3-phosphate) by esterifying an acyl-group to the sn-2 position of the glycerol backbone. PA is then transferred to the inner mitochondrial membrane to continue cardiolipin synthesis. Fourth, magnesium-dependent phosphatidate cytidylyltransferase catalyzes the conversion of PA into CDP-diacylglycerol. Fifth, CDP-diacylglycerol--glycerol-3-phosphate 3-phosphatidyltransferase synthesizes phosphatidylglycerophosphate (PGP). Sixth, phosphatidylglycerophosphatase and protein-tyrosine phosphatase dephosphorylates PGP to form phosphatidylglycerol (PG). Last, cardiolipin synthase catalyzes the synthesis of cardiolipin by transferring a phosphatidyl group from a second CDP-diacylglycerol to PG. It requires a divalent metal cation cofactor.

References:
PMID 16678169, PMID 21173190, PMID 22409430, PMID 16460752, PMID 24549054, PMID 7772607, PMID 14702039, PMID 17974005